Pathway: Propanoate metabolism - Methanobacterium sp. BRmetb2
KEGG pathway mett00640
Organism: Methanobacterium sp. BRmetb2 (Prokaryotes > Archaea > Methanobacteriota > Methanobacterium)
The steps and any description are KEGG's general ones. This genome's genes are matched to them by orthology.
Class: Metabolism > Carbohydrate metabolism

[Reactions]
* Propanoyl-CoA <=> Propionyladenylate. Propionyladenylate + CoA <=> AMP + Propanoyl-CoA (R00926, EC 6.2.1.1). Catalysed by acetyl-CoA synthetase: CIT01_01265, acs (CIT01_06685), acs (CIT01_09570).
* Propionyladenylate <=> Propanoate. ATP + Propanoate <=> Diphosphate + Propionyladenylate (R01354, EC 6.2.1.1). Catalysed by acetyl-CoA synthetase: CIT01_01265, acs.
* Propanoyl-CoA => 2-Oxobutanoate. 2 Oxidized ferredoxin + 2-Oxobutanoate + CoA <=> 2 Reduced ferredoxin + Propanoyl-CoA + CO2 + 2 H+ (R01199, EC 1.2.7.1). Catalysed by pyruvate ferredoxin oxidoreductase alpha subunit: porA (CIT01_07425); pyruvate ferredoxin oxidoreductase beta subunit: CIT01_07420; pyruvate ferredoxin oxidoreductase delta subunit: CIT01_07430; pyruvate ferredoxin oxidoreductase gamma subunit: CIT01_07435.
* Enzyme N6-(dihydrolipoyl)lysine => Enzyme N6-(lipoyl)lysine. Enzyme N6-(dihydrolipoyl)lysine + NAD+ <=> Enzyme N6-(lipoyl)lysine + NADH + H+ (R07618, EC 1.8.1.4). Catalysed by dihydrolipoyl dehydrogenase: CIT01_06910.
* beta-Alanine <=> 3-Oxopropanoate. beta-Alanine + 2-Oxoglutarate <=> 3-Oxopropanoate + L-Glutamate (R00908, EC 2.6.1.19). Catalysed by 4-aminobutyrate aminotransferase: CIT01_04890.
* Succinate <=> Succinyl-CoA. ATP + Succinate + CoA <=> ADP + Orthophosphate + Succinyl-CoA (R00405, EC 6.2.1.5). Catalysed by succinyl-CoA synthetase alpha subunit: CIT01_10425; succinyl-CoA synthetase beta subunit: CIT01_02930.
